Organism: Mus musculus
Category: Metabolic

Description
A triglyceride (TG, triacylglycerol, TAG, or triacylglyceride) is an ester derived from glycerol and three fatty acids. Triglycerides are the main constituents of body fat in humans and other animals, as well as vegetable fat. They are also present in the blood to enable the bidirectional transference of adipose fat and blood glucose from the liver, and are a major component of human skin oils (Wikipedia). De novo biosynthesis of triglycerides is also known as the phosphatidic acid pathway, and it is mainly associated with the liver and adipose tissue. All membrane-localized enzymes are coloured dark green in the image. First, dihydroxyacetone phosphate (or glycerone phosphate) from glycolysis is used by the cytosolic enzyme glycerol-3-phosphate dehydrogenase [NAD(+)] to synthesize sn-glycerol 3-phosphate. Second, the mitochondrial outer membrane enzyme glycerol-3-phosphate acyltransferase esterifies an acyl-group to the sn-1 position of sn-glycerol 3-phosphate to form 1-acyl-sn-glycerol 3-phosphate (lysophosphatidic acid or LPA). The next three steps are localized to the endoplasmic reticulum membrane. The enzyme 1-acyl-sn-glycerol-3-phosphate acyltransferase converts LPA into phosphatidic acid (1,2-diacyl-sn-glycerol 3-phosphate) by esterifying an acyl-group to the sn-2 position of the glycerol backbone. Next, magnesium-dependent phosphatidate phosphatase catalyzes the conversion of phosphatidic acid into diacylglycerol. Last, the enzyme diacylglycerol O-acyltransferase synthesizes triacylglycerol from diacylglycerol and a fatty acyl-CoA.

Reactions
1. NADH + Dihydroxyacetone phosphate + Hydrogen Ion => NAD + Glycerol 3-phosphate; catalyst: Glycerol-3-phosphate dehydrogenase [NAD(+)], cytoplasmic (Gpd1)
2. Anteisopentacosanoyl-CoA + Glycerol 3-phosphate => Coenzyme A + LPA(a-25:0/0:0); catalyst: Glycerol-3-phosphate acyltransferase 1, mitochondrial (Gpam)
3. Transport: LPA(a-25:0/0:0) [Mitochondrial Outer Membrane] => LPA(a-25:0/0:0) [Endoplasmic Reticulum Membrane]
4. LPA(a-25:0/0:0) + Heptadecanoyl-CoA => Coenzyme A + PA(a-25:0/17:0); catalyst: 1-acyl-sn-glycerol-3-phosphate acyltransferase beta (Agpat2)
5. Water + PA(a-25:0/17:0) => DG(a-25:0/17:0/0:0) + Phosphate; catalyst: Phosphatidate phosphatase LPIN1 (Lpin1)
6. DG(a-25:0/17:0/0:0) + Isotetradecanoyl-CoA => Coenzyme A + TG(a-25:0/17:0/i-14:0); catalyst: Diacylglycerol O-acyltransferase 1 (Dgat1)

Linked pathways
Glycolysis via Dihydroxyacetone phosphate

Proteins
Diacylglycerol O-acyltransferase 1 (Dgat1, Q9Z2A7); Glycerol-3-phosphate acyltransferase 1, mitochondrial (Gpam, Q61586); Phosphatidate phosphatase LPIN1 (Lpin1, Q91ZP3); 1-acyl-sn-glycerol-3-phosphate acyltransferase beta (Agpat2, Q8K3K7); Glycerol-3-phosphate dehydrogenase [NAD(+)], cytoplasmic (Gpd1, P13707)

Metabolites
Anteisopentacosanoyl-CoA; Coenzyme A; DG(a-25:0/17:0/0:0); Dihydroxyacetone phosphate; Glycerol 3-phosphate; Heptadecanoyl-CoA; Hydrogen Ion; Isotetradecanoyl-CoA; LPA(a-25:0/0:0); NAD; NADH; PA(a-25:0/17:0); Phosphate; TG(a-25:0/17:0/i-14:0); Water

Pathway: De Novo Triacylglycerol Biosynthesis TG(a-25:0/17:0/i-14:0) (SMP0103462, PW104502)